One subsystem of KBase model GCF_000412695.1, a genome-scale metabolic model of Metapseudomonas resinovorans NBRC 106553: 82 reactions and 96 genes.
The model file names no subsystems; reactions are grouped by the subsystem or pathway that their identifiers have in BiGG, VMH, KEGG or MetaCyc, so a group may be only a fragment of its pathway.

1. Transport of dicarboxylates, extracellular, EC 2.A.56.-.-
   H+ [extracellular space] + Fumarate [extracellular space] <-> H+ [cytosol] + Fumarate [cytosol]
   Genes: PCA10_RS03155 or PCA10_RS03855

2. Transport of succinate, extracellular, EC 2.A.56.-.-
   Succinate [extracellular space] + H+ [extracellular space] <-> Succinate [cytosol] + H+ [cytosol]
   Genes: PCA10_RS03155 or PCA10_RS03855

3. L-methionine R-oxide transport via ABC system
   H2O [cytosol] + ATP [cytosol] + L-methionine R-oxide [extracellular space] -> ADP [cytosol] + Phosphate [cytosol] + H+ [cytosol] + L-methionine R-oxide [cytosol]
   Genes: PCA10_RS00300 and PCA10_RS00995 and PCA10_RS20535 and PCA10_RS20505 and PCA10_RS20515 and PCA10_RS20540 and PCA10_RS00305

4. Lead (Pb+2) ABC transporter
   H2O [cytosol] + ATP [cytosol] + Pb [cytosol] -> ADP [cytosol] + Phosphate [cytosol] + H+ [cytosol] + Pb [extracellular space]
   Genes: PCA10_RS25140 and PCA10_RS22735

5. glycine transport in/out via proton symport, EC 2.A.3.1.-
   Glycine [extracellular space] + H+ [extracellular space] <-> Glycine [cytosol] + H+ [cytosol]
   Genes: PCA10_RS08165

6. oligopeptide-transporting ATPase, EC 3.6.3.23, 3.A.1.5.-
   H2O [cytosol] + ATP [cytosol] + L-alanylglycine [extracellular space] -> ADP [cytosol] + Phosphate [cytosol] + H+ [cytosol] + L-alanylglycine [cytosol]
   Genes: PCA10_RS18280 or (PCA10_RS04935 and PCA10_RS04960 and PCA10_RS04950 and PCA10_RS27530) or PCA10_RS13440

7. Dipeptide transport via ABC system (ala-thr), EC 3.A.1.5.-
   H2O [cytosol] + ATP [cytosol] + ala-L-Thr-L [extracellular space] -> ADP [cytosol] + Phosphate [cytosol] + H+ [cytosol] + ala-L-Thr-L [cytosol]
   Genes: PCA10_RS18280 or (PCA10_RS04935 and PCA10_RS04960 and PCA10_RS04950 and PCA10_RS27530) or PCA10_RS13440

8. phosphate ABC transporter permease protein
   PPi [cytosol] + H+ [cytosol] -> PPi [extracellular space] + H+ [extracellular space]
   Genes: PCA10_RS24790 and PCA10_RS06045

9. Transport of putrescine, extracellular
   H+ [extracellular space] + Putrescine [extracellular space] -> H+ [cytosol] + Putrescine [cytosol]
   Genes: PCA10_RS19215

10. Dipeptide transport via ABC system (ala-glu), EC 3.A.1.5.-
   H2O [cytosol] + ATP [cytosol] + ala-L-glu-L [extracellular space] -> ADP [cytosol] + Phosphate [cytosol] + H+ [cytosol] + ala-L-glu-L [cytosol]
   Genes: PCA10_RS18280 or (PCA10_RS04935 and PCA10_RS04960 and PCA10_RS04950 and PCA10_RS27530) or PCA10_RS13440

11. salicin transport via PEP:Pyr PTS
   Phosphoenolpyruvate [cytosol] + Salicin [extracellular space] <-> Pyruvate [cytosol] + Salicin-6P [cytosol]
   Genes: PCA10_RS08180

12. glycerol-3-phosphate transport in via proton symport
   H+ [extracellular space] + Glycerol-3-phosphate [extracellular space] <-> H+ [cytosol] + Glycerol-3-phosphate [cytosol]
   Genes: PCA10_RS03830 and PCA10_RS11815

13. Branched chain amino acid:H+ symporter (Leucine)
   H+ [extracellular space] + L-Leucine [extracellular space] <-> H+ [cytosol] + L-Leucine [cytosol]
   Genes: PCA10_RS10760 or PCA10_RS06215

14. oligopeptide-transporting ATPase, EC 3.6.3.23, 3.A.1.5.-
   H2O [cytosol] + ATP [cytosol] + Cys-Gly [extracellular space] -> ADP [cytosol] + Phosphate [cytosol] + H+ [cytosol] + Cys-Gly [cytosol]
   Genes: PCA10_RS18280 or (PCA10_RS04935 and PCA10_RS04960 and PCA10_RS27530 and PCA10_RS04950) or PCA10_RS13440

15. transport of (r)-3-hydroxybutanoate [extraorganism-cytosol](passive)
   (R)-3-Hydroxybutanoate [extracellular space] <-> (R)-3-Hydroxybutanoate [cytosol]
   Genes: PCA10_RS02500 and PCA10_RS17505

16. Ammonia transport via diffusion
   NH3 [extracellular space] <-> NH3 [cytosol]
   Genes: PCA10_RS10300 and PCA10_RS27405 and PCA10_RS07130 and PCA10_RS07110

17. hexanesulfonate transport via ABC system
   H2O [cytosol] + ATP [cytosol] + hexanesulfonate [extracellular space] -> ADP [cytosol] + Phosphate [cytosol] + H+ [cytosol] + hexanesulfonate [cytosol]
   Genes: PCA10_RS01105 and PCA10_RS14860 and PCA10_RS01100 and PCA10_RS01090 and PCA10_RS14940 and PCA10_RS14945 and PCA10_RS14950

18. transport of malonate [extraorganism-cytosol](secondary symport)
   Malonate [extracellular space] + Na+ [extracellular space] <-> Malonate [cytosol] + Na+ [cytosol]
   Genes: PCA10_RS00940 and PCA10_RS00935

19. oligopeptide-transporting ATPase, EC 3.6.3.23, 3.A.1.5.-
   H2O [cytosol] + ATP [cytosol] + Gly-Met [extracellular space] -> ADP [cytosol] + Phosphate [cytosol] + H+ [cytosol] + Gly-Met [cytosol]
   Genes: PCA10_RS18280 or (PCA10_RS04935 and PCA10_RS04960 and PCA10_RS04950 and PCA10_RS27530) or PCA10_RS13440

20. cytochrome oxidase bo3 (ubiquinol-8: 2.5 protons)
   0.5 O2 [cytosol] + 2.5 H+ [cytosol] + Ubiquinol-8 [cytosol] -> H2O [cytosol] + 2.5 H+ [extracellular space] + Ubiquinone-8 [cytosol]
   Genes: (PCA10_RS04370 and PCA10_RS04365) or PCA10_RS10715 or (PCA10_RS05260 and PCA10_RS05255)

21. Hexadecanoate transport via proton symport
   H+ [extracellular space] + Palmitate [extracellular space] <-> H+ [cytosol] + Palmitate [cytosol]
   Genes: PCA10_RS06705 and PCA10_RS06710 and PCA10_RS09085

22. oligopeptide-transporting ATPase, EC 3.6.3.23, 3.A.1.5.-
   H2O [cytosol] + ATP [cytosol] + ala-L-asp-L [extracellular space] -> ADP [cytosol] + Phosphate [cytosol] + H+ [cytosol] + ala-L-asp-L [cytosol]
   Genes: PCA10_RS18280 or (PCA10_RS04935 and PCA10_RS04960 and PCA10_RS04950 and PCA10_RS27530) or PCA10_RS13440

23. Branched chain amino acid:H+ symporter (Isoleucine)
   H+ [extracellular space] + L-Isoleucine [extracellular space] <-> H+ [cytosol] + L-Isoleucine [cytosol]
   Genes: PCA10_RS10760 or PCA10_RS06215

24. Gly-Phe ABC transporters, EC 3.A.1.5.-
   H2O [cytosol] + ATP [cytosol] + Gly-Phe [extracellular space] -> ADP [cytosol] + Phosphate [cytosol] + H+ [cytosol] + Gly-Phe [cytosol]
   Genes: PCA10_RS18280 or (PCA10_RS04935 and PCA10_RS04960 and PCA10_RS04950 and PCA10_RS27530) or PCA10_RS13440

25. D-serine transport via proton symport, EC 2.A.3.1.-
   H+ [extracellular space] + D-Serine [extracellular space] <-> H+ [cytosol] + D-Serine [cytosol]
   Genes: PCA10_RS08165

26. ARGt2
   L-Arginine [extracellular space] + H+ [extracellular space] <-> L-Arginine [cytosol] + H+ [cytosol]
   Genes: PCA10_RS20065

27. SERt2, EC 2.A.42.-.-
   L-Serine [extracellular space] + H+ [extracellular space] <-> L-Serine [cytosol] + H+ [cytosol]
   Genes: PCA10_RS08165

28. Aspartate-H+ symport
   L-Aspartate [extracellular space] + H+ [extracellular space] <-> L-Aspartate [cytosol] + H+ [cytosol]
   Genes: PCA10_RS00445

29. Gly-Cys ABC transporters, EC 3.A.1.5.-
   H2O [cytosol] + ATP [cytosol] + Gly-Cys [extracellular space] -> ADP [cytosol] + Phosphate [cytosol] + H+ [cytosol] + Gly-Cys [cytosol]
   Genes: PCA10_RS18280 or (PCA10_RS04935 and PCA10_RS04960 and PCA10_RS27530 and PCA10_RS04950) or PCA10_RS13440

30. Xanthine ion-coupled transport, EC 2.A.40.-.-
   H+ [extracellular space] + XAN [extracellular space] <-> H+ [cytosol] + XAN [cytosol]
   Genes: PCA10_RS09505

31. oligopeptide-transporting ATPase, EC 3.6.3.23, 3.A.1.5.-
   H2O [cytosol] + ATP [cytosol] + Gly-Gln [extracellular space] -> ADP [cytosol] + Phosphate [cytosol] + H+ [cytosol] + Gly-Gln [cytosol]
   Genes: PCA10_RS18280 or (PCA10_RS04935 and PCA10_RS04960 and PCA10_RS27530 and PCA10_RS04950) or PCA10_RS13440

32. allantoin transport in via proton symport
   H+ [extracellular space] + Allantoin [extracellular space] <-> H+ [cytosol] + Allantoin [cytosol]
   Genes: PCA10_RS19365 and PCA10_RS26480 and PCA10_RS09340

33. ATP phosphohydrolase (vitamin B12-importing), EC 3.6.3.33
   H2O [cytosol] + ATP [cytosol] + Vitamin B12r [extracellular space] -> ADP [cytosol] + Phosphate [cytosol] + H+ [cytosol] + Vitamin B12r [cytosol]
   Genes: PCA10_RS03440

34. D-alanine transport via proton symport, EC 2.A.3.1.-
   H+ [extracellular space] + D-Alanine [extracellular space] <-> H+ [cytosol] + D-Alanine [cytosol]
   Genes: PCA10_RS08165 or PCA10_RS08165

35. cytosine transport in via proton symport
   H+ [extracellular space] + Cytosine [extracellular space] <-> H+ [cytosol] + Cytosine [cytosol]
   Genes: (PCA10_RS07210 and PCA10_RS07190) or (PCA10_RS19365 and PCA10_RS26480 and PCA10_RS09340)

36. Thiamine transporter
   H+ [extracellular space] + Thiamin [extracellular space] <-> H+ [cytosol] + Thiamin [cytosol]
   Genes: PCA10_RS19365 and PCA10_RS26480 and PCA10_RS09340

37. Inorganic phosphate transporter, EC 2.A.20.-.-
   Phosphate [cytosol] + H+ [cytosol] -> Phosphate [extracellular space] + H+ [extracellular space]
   Genes: PCA10_RS24790 and PCA10_RS06045

38. ZN2t4
   Zn2+ [cytosol] + H+ [extracellular space] + K+ [extracellular space] <-> Zn2+ [extracellular space] + H+ [cytosol] + K+ [cytosol]
   Genes: PCA10_RS29125

39. L-tryptophan transport in via proton symport, EC 2.A.3.1.-
   L-Tryptophan [extracellular space] + H+ [extracellular space] <-> L-Tryptophan [cytosol] + H+ [cytosol]
   Genes: PCA10_RS06630 and PCA10_RS10525

40. Gly-Try ABC transporters, EC 3.A.1.5.-
   H2O [cytosol] + ATP [cytosol] + Gly-Tyr [extracellular space] -> ADP [cytosol] + Phosphate [cytosol] + H+ [cytosol] + Gly-Tyr [cytosol]
   Genes: PCA10_RS18280 or (PCA10_RS04935 and PCA10_RS04960 and PCA10_RS27530 and PCA10_RS04950) or PCA10_RS13440

41. Proton sodium antiport
   H+ [cytosol] + Na+ [extracellular space] <-> H+ [extracellular space] + Na+ [cytosol]
   Genes: (PCA10_RS27975 and PCA10_RS22980) or (PCA10_RS13310 and PCA10_RS03650)

42. Tetradecanoate transport via proton symport
   H+ [extracellular space] + Myristic acid [extracellular space] <-> H+ [cytosol] + Myristic acid [cytosol]
   Genes: PCA10_RS06710 and PCA10_RS09085 and PCA10_RS06705

43. D-glucarate transport via proton symport, reversible, EC 2.A.3.1.-
   H+ [extracellular space] + D-Glucarate [extracellular space] <-> H+ [cytosol] + D-Glucarate [cytosol]
   Genes: PCA10_RS03185

44. cobalt transport in/out via permease (no H+)
   Co2+ [cytosol] <-> Co2+ [extracellular space]
   Genes: PCA10_RS11230 and PCA10_RS18475

45. L-methionine S-oxide transport via ABC system
   H2O [cytosol] + ATP [cytosol] + L-Methionine S-oxide [extracellular space] -> ADP [cytosol] + Phosphate [cytosol] + H+ [cytosol] + L-Methionine S-oxide [cytosol]
   Genes: PCA10_RS00995 and PCA10_RS20535 and PCA10_RS20505 and PCA10_RS20515 and PCA10_RS20540 and PCA10_RS00305 and PCA10_RS00300

46. Transport of a-ketoglutarate, extracellular, EC 2.A.1.6.-
   2-Oxoglutarate [extracellular space] + H+ [extracellular space] <-> 2-Oxoglutarate [cytosol] + H+ [cytosol]
   Genes: PCA10_RS28045

47. oligopeptide-transporting ATPase, EC 3.6.3.23, 3.A.1.5.-
   H2O [cytosol] + ATP [cytosol] + Ala-Leu [extracellular space] -> ADP [cytosol] + Phosphate [cytosol] + H+ [cytosol] + Ala-Leu [cytosol]
   Genes: PCA10_RS18280 or (PCA10_RS04935 and PCA10_RS04960 and PCA10_RS27530 and PCA10_RS04950) or PCA10_RS13440

48. nitrate-transporting ATPase, EC 3.6.3.26, 7.3.2.e
   H2O [cytosol] + ATP [cytosol] + Nitrate [extracellular space] -> ADP [cytosol] + Phosphate [cytosol] + H+ [cytosol] + Nitrate [cytosol]
   Genes: PCA10_RS07695 and PCA10_RS00885 and PCA10_RS01075

49. nitrate transport in via proton symport
   H+ [extracellular space] + Nitrate [extracellular space] <-> H+ [cytosol] + Nitrate [cytosol]
   Genes: PCA10_RS14795 and PCA10_RS18435

50. cadminum transport out via antiport
   H+ [extracellular space] + K+ [extracellular space] + Cd2+ [cytosol] <-> H+ [cytosol] + K+ [cytosol] + Cd2+ [extracellular space]
   Genes: PCA10_RS29125

51. ethanolamine transport in/out via proton symport, EC 2.A.3.5.-
   H+ [extracellular space] + Aminoethanol [extracellular space] <-> H+ [cytosol] + Aminoethanol [cytosol]
   Genes: PCA10_RS03805

52. cysteate transport via ABC system
   H2O [cytosol] + ATP [cytosol] + L-Cysteate [extracellular space] -> ADP [cytosol] + Phosphate [cytosol] + H+ [cytosol] + L-Cysteate [cytosol]
   Genes: PCA10_RS14860 and PCA10_RS01090 and PCA10_RS01100 and PCA10_RS01105 and PCA10_RS14940 and PCA10_RS14945 and PCA10_RS14950

53. oligopeptide-transporting ATPase, EC 3.6.3.23
   H2O [cytosol] + ATP [cytosol] + gly-asp-L [extracellular space] -> ADP [cytosol] + Phosphate [cytosol] + H+ [cytosol] + gly-asp-L [cytosol]
   Genes: PCA10_RS18280 or (PCA10_RS04935 and PCA10_RS04960 and PCA10_RS27530 and PCA10_RS04950) or PCA10_RS13440

54. MOPS transport via ABC system
   H2O [cytosol] + ATP [cytosol] + MOPS [extracellular space] -> ADP [cytosol] + Phosphate [cytosol] + H+ [cytosol] + MOPS [cytosol]
   Genes: PCA10_RS14860 and PCA10_RS01090 and PCA10_RS01100 and PCA10_RS01105 and PCA10_RS14940 and PCA10_RS14945 and PCA10_RS14950

55. Hypoxanthine ion-coupled transport
   H+ [extracellular space] + HYXN [extracellular space] <-> H+ [cytosol] + HYXN [cytosol]
   Genes: PCA10_RS04325 and PCA10_RS09535

56. Dipeptide transport via ABC system (gly-pro-L), EC 3.A.1.5.-
   H2O [cytosol] + ATP [cytosol] + gly-pro-L [extracellular space] -> ADP [cytosol] + Phosphate [cytosol] + H+ [cytosol] + gly-pro-L [cytosol]
   Genes: PCA10_RS18280 or (PCA10_RS04935 and PCA10_RS04960 and PCA10_RS04950 and PCA10_RS27530) or PCA10_RS13440

57. sulfate transport in via proton symport, EC 2.A.53.-.-
   Sulfate [extracellular space] + H+ [extracellular space] <-> Sulfate [cytosol] + H+ [cytosol]
   Genes: PCA10_RS11785 and PCA10_RS00135

58. cytochrome-c oxidase (H+/e- = 2), EC 1.9.3.1
   0.5 O2 [cytosol] + 6 H+ [cytosol] + 2 Cytochrome c2+ [cytosol] <-> H2O [cytosol] + 4 H+ [extracellular space] + 2 Cytochrome c3+ [cytosol]
   Genes: PCA10_RS00250 and PCA10_RS00265 and PCA10_RS14625 and PCA10_RS14630 and PCA10_RS00255

59. Gly-Leu ABC transporters, EC 3.A.1.5.-
   H2O [cytosol] + ATP [cytosol] + Gly-Leu [extracellular space] -> ADP [cytosol] + Phosphate [cytosol] + H+ [cytosol] + Gly-Leu [cytosol]
   Genes: PCA10_RS18280 or (PCA10_RS04935 and PCA10_RS04960 and PCA10_RS04950 and PCA10_RS27530) or PCA10_RS13440

60. TYRt6, EC 2.A.3.1.-
   H+ [extracellular space] + L-Tyrosine [extracellular space] <-> H+ [cytosol] + L-Tyrosine [cytosol]
   Genes: PCA10_RS06630 and PCA10_RS10525

61. O2 transport via diffusion
   O2 [extracellular space] <-> O2 [cytosol]

62. Vitamin ABC transport
   H2O [cytosol] + ATP [cytosol] + Vitamin B12 [extracellular space] -> ADP [cytosol] + Phosphate [cytosol] + H+ [cytosol] + Vitamin B12 [cytosol]
   Genes: PCA10_RS03440

63. choline transport via proton symport
   H+ [extracellular space] + Choline [extracellular space] <-> H+ [cytosol] + Choline [cytosol]
   Genes: PCA10_RS04500 and PCA10_RS11525 and PCA10_RS01950 and PCA10_RS17080 and PCA10_RS27425

64. Dipeptide transport via ABC system (gly-glu)
   H2O [cytosol] + ATP [cytosol] + gly-glu-L [extracellular space] -> ADP [cytosol] + Phosphate [cytosol] + H+ [cytosol] + gly-glu-L [cytosol]
   Genes: PCA10_RS18280 or (PCA10_RS04935 and PCA10_RS04960 and PCA10_RS27530 and PCA10_RS04950) or PCA10_RS13440

65. L-valine transport in via proton symport
   H+ [extracellular space] + L-Valine [extracellular space] <-> H+ [cytosol] + L-Valine [cytosol]
   Genes: PCA10_RS10760 or PCA10_RS06215

66. oligopeptide-transporting ATPase, EC 3.6.3.23, 3.A.1.5.-
   H2O [cytosol] + ATP [cytosol] + Ala-Gln [extracellular space] -> ADP [cytosol] + Phosphate [cytosol] + H+ [cytosol] + Ala-Gln [cytosol]
   Genes: PCA10_RS18280 or (PCA10_RS04935 and PCA10_RS04960 and PCA10_RS27530 and PCA10_RS04950) or PCA10_RS13440

67. Uracil permease, EC 2.A.40.-.-
   H+ [extracellular space] + Uracil [extracellular space] <-> H+ [cytosol] + Uracil [cytosol]
   Genes: (PCA10_RS19365 and PCA10_RS26480 and PCA10_RS09340) or PCA10_RS23920

68. Dipeptide transport via ABC system (met-ala), EC 3.A.1.5.-
   H2O [cytosol] + ATP [cytosol] + met-L-ala-L [extracellular space] -> ADP [cytosol] + Phosphate [cytosol] + H+ [cytosol] + met-L-ala-L [cytosol]
   Genes: PCA10_RS18280 or (PCA10_RS04935 and PCA10_RS04960 and PCA10_RS27530 and PCA10_RS04950) or PCA10_RS13440

69. Dipeptide transport via ABC system (gly-asn), EC 3.A.1.5.-
   H2O [cytosol] + ATP [cytosol] + gly-asn-L [extracellular space] -> ADP [cytosol] + Phosphate [cytosol] + H+ [cytosol] + gly-asn-L [cytosol]
   Genes: PCA10_RS18280 or (PCA10_RS04935 and PCA10_RS04960 and PCA10_RS27530 and PCA10_RS04950) or PCA10_RS13440

70. Octadecanoate transport via proton symport
   H+ [extracellular space] + ocdca [extracellular space] <-> H+ [cytosol] + ocdca [cytosol]
   Genes: PCA10_RS06710 and PCA10_RS09085 and PCA10_RS06705

71. oligopeptide-transporting ATPase, EC 3.6.3.23, 3.A.1.5.-
   H2O [cytosol] + ATP [cytosol] + Ala-His [extracellular space] -> ADP [cytosol] + Phosphate [cytosol] + H+ [cytosol] + Ala-His [cytosol]
   Genes: PCA10_RS18280 or (PCA10_RS04935 and PCA10_RS04960 and PCA10_RS27530 and PCA10_RS04950) or PCA10_RS13440

72. PHEt6, EC 2.A.3.1.-
   L-Phenylalanine [extracellular space] + H+ [extracellular space] <-> L-Phenylalanine [cytosol] + H+ [cytosol]
   Genes: PCA10_RS06630 and PCA10_RS19020 and PCA10_RS10525

73. Maltose permease MAL31, EC 2.A.56.-.-
   H+ [extracellular space] + L-Malate [extracellular space] <-> H+ [cytosol] + L-Malate [cytosol]
   Genes: PCA10_RS03855

74. CO2 transporter via diffusion
   CO2 [extracellular space] <-> CO2 [cytosol]

75. chlorideion transport out via diffusion
   Cl- [extracellular space] -> Cl- [cytosol]

76. transport of 4-hydroxybenzyl alcohol [extraorganism-cytosol](passive)
   4-Hydroxy-benzylalcohol [cytosol] -> 4-Hydroxy-benzylalcohol [extracellular space]

77. Copper transport via ABC system
   H2O [cytosol] + ATP [cytosol] + Cu2+ [extracellular space] -> ADP [cytosol] + Phosphate [cytosol] + Cu2+ [cytosol] + H+ [cytosol]
   Genes: PCA10_RS22735 and PCA10_RS25140 and PCA10_RS19105

78. Copper-transporting ATPase, EC 3.6.3.-, 3.6.3.4, 3.A.3.-.-
   H2O [cytosol] + ATP [cytosol] + Cu2+ [cytosol] -> ADP [cytosol] + Phosphate [cytosol] + Cu2+ [extracellular space] + H+ [cytosol]
   Genes: PCA10_RS22735 and PCA10_RS25140 and PCA10_RS19105

79. Mg2+-importing ATPase, EC 3.6.3.2, 7.2.2.m
   H2O [cytosol] + ATP [cytosol] + Mg [extracellular space] -> ADP [cytosol] + Phosphate [cytosol] + H+ [cytosol] + Mg [cytosol]

80. magnesium transport in/out via permease (no H+), EC 1.A.35.-.-
   Mg [cytosol] <-> Mg [extracellular space]
   Genes: PCA10_RS11230 and PCA10_RS18475

81. EX_pro_L_e
   L-Proline [cytosol] <-> L-Proline [extracellular space]
   Genes: PCA10_RS02170 and PCA10_RS27765 and PCA10_RS19315 and PCA10_RS13160

82. L-proline transport in via proton symport
   H+ [extracellular space] + L-Proline [extracellular space] <-> H+ [cytosol] + L-Proline [cytosol]
   Genes: PCA10_RS19315 and PCA10_RS27765 and PCA10_RS13160 and PCA10_RS02170

Genes: PCA10_RS03155, PCA10_RS03855, PCA10_RS00300, PCA10_RS00995, PCA10_RS20535, PCA10_RS20505, PCA10_RS20515, PCA10_RS20540, PCA10_RS00305, PCA10_RS25140, PCA10_RS22735, PCA10_RS08165, PCA10_RS18280, PCA10_RS04935, PCA10_RS04960, PCA10_RS04950, PCA10_RS27530, PCA10_RS13440, PCA10_RS24790, PCA10_RS06045, PCA10_RS19215, PCA10_RS08180, PCA10_RS19105, PCA10_RS03830, PCA10_RS11815, PCA10_RS10760, PCA10_RS06215, PCA10_RS02500, PCA10_RS17505, PCA10_RS10300, PCA10_RS27405, PCA10_RS07130, PCA10_RS07110, PCA10_RS01105, PCA10_RS14860, PCA10_RS01100, PCA10_RS01090, PCA10_RS14940, PCA10_RS14945, PCA10_RS14950, PCA10_RS00940, PCA10_RS00935, PCA10_RS04370, PCA10_RS04365, PCA10_RS10715, PCA10_RS05260, PCA10_RS05255, PCA10_RS06705, PCA10_RS06710, PCA10_RS09085, PCA10_RS20065, PCA10_RS00445, PCA10_RS09505, PCA10_RS19365, PCA10_RS26480, PCA10_RS09340, PCA10_RS03440, PCA10_RS07210, PCA10_RS07190, PCA10_RS29125, PCA10_RS06630, PCA10_RS10525, PCA10_RS02170, PCA10_RS27765, PCA10_RS19315, PCA10_RS13160, PCA10_RS27975, PCA10_RS22980, PCA10_RS13310, PCA10_RS03650, PCA10_RS03185, PCA10_RS11230, PCA10_RS18475, PCA10_RS28045, PCA10_RS07695, PCA10_RS00885, PCA10_RS01075, PCA10_RS03805, PCA10_RS14795, PCA10_RS18435, PCA10_RS04325, PCA10_RS09535, PCA10_RS11785, PCA10_RS00135, PCA10_RS00250, PCA10_RS00265, PCA10_RS14625, PCA10_RS14630, PCA10_RS00255, PCA10_RS04500, PCA10_RS11525, PCA10_RS01950, PCA10_RS17080, PCA10_RS27425, PCA10_RS23920, PCA10_RS19020

Subsystem: Transport